Lysine biosynthesis in Methanococcus vannielii (strain SB / ATCC 35089 / DSM 1224)
Subsystem of Path2Models BMID000000140607, a genome-scale metabolic model of Methanococcus vannielii (strain SB / ATCC 35089 / DSM 1224). It holds 18 reactions and 27 genes.
The model assigns no subsystems; reactions are grouped by the KEGG pathway of their KEGG reaction, so a group may be only a fragment of its pathway. Arrows are two-way because the pipeline did not curate directions.

1. ATP:L-aspartate 4-phosphotransferase (MNXR861_i), EC 2.7.2.4
   ATP + L-aspartate(1-) ⇌ 4-phosphonato-L-aspartic acid(2-) + ADP  (intracellular)
   Genes: MEVAN_RS01780 or MetaCyc_GI04_721_MONOMER or MetaCyc_GI04_966_MONOMER or MetaCyc_GI04_350_MONOMER

2. L-Aspartate-4-semialdehyde:NADP+ oxidoreductase (phosphorylating) (MNXR832_i), EC 1.2.1.11
   H(+) + 4-phosphonato-L-aspartic acid(2-) + NADPH ⇌ L-aspartate 4-semialdehyde + NADP(+) + phosphate  (intracellular)
   Genes: asd or MetaCyc_GI04_713_MONOMER

3. L-Homoserine:NAD+ oxidoreductase (MNXR3044_i), EC 1.1.1.3
   H(+) + NADH(2-) + L-aspartate 4-semialdehyde ⇌ L-homoserine zwitterion + NAD(+)  (intracellular)
   Genes: MEVAN_RS05135

4. L-homoserine:NADP+ oxidoreductase (MNXR3045_i), EC 1.1.1.3
   H(+) + L-aspartate 4-semialdehyde + NADPH ⇌ L-homoserine zwitterion + NADP(+)  (intracellular)
   Genes: MEVAN_RS05135 or MetaCyc_GI04_1026_MONOMER

5. 2,3,4,5-Tetrahydrodipicolinate:NADP+ oxidoreductase (MNXR1556_i), EC 1.3.1.26
   H(+) + NADPH + (S)-2,3-dihydrodipicolinate ⇌ (S)-2,3,4,5-tetrahydrodipicolinate(2-) + NADP(+)  (intracellular)
   Genes: dapB

6. meso-2,6-diaminoheptanedioate:NADP+ oxidoreductase (deaminating) (MNXR7282_i), EC 1.4.1.16
   H2O + NADP(+) + meso-2,6-diaminopimelic acid dizwitterion ⇌ H(+) + NH4(+) + (S)-2-amino-6-oxopimelate + NADPH  (intracellular)
   Genes: MEVAN_RS01770 or MetaCyc_GI04_348_MONOMER

7. R04336 (MNXR15641_i), EC 3.5.99.-
   H(+) + H2O + (S)-2,3,4,5-tetrahydrodipicolinate(2-) ⇌ (S)-2-amino-6-oxopimelate  (intracellular)

8. LL-2,6-diaminoheptanedioate:2-oxoglutarate aminotransferase (MNXR33992_i), EC 2.6.1.83
   H(+) + H2O + (S)-2,3,4,5-tetrahydrodipicolinate(2-) + L-glutamate ⇌ 2-oxoglutarate + (2S,6S)-2,6-diaminopimelic acid dizwitterion  (intracellular)
   Genes: MEVAN_RS04280 or MetaCyc_GI04_853_MONOMER

9. N-Succinyl-LL-2,6-diaminoheptanedioate amidohydrolase (MNXR4792_i), EC 3.5.1.18
   succinate(2-) + (2S,6S)-2,6-diaminopimelic acid dizwitterion ⇌ N-(3-carboxylatopropionyl)-LL-2,6-diaminopimelate(2-) + H2O  (intracellular)
   Genes: MEVAN_RS03620

10. N-Succinyl-L-2,6-diaminoheptanedioate:2-oxoglutarate amino-transferase (MNXR32377_i), EC 2.6.1.17
   L-2-succinylamino-6-oxoheptanedioate(3-) + L-glutamate ⇌ N-(3-carboxylatopropionyl)-LL-2,6-diaminopimelate(2-) + 2-oxoglutarate  (intracellular)
   Genes: MEVAN_RS02185

11. acetyl-CoA:2-oxoglutarate C-acetyltransferase (thioester-hydrolysing, carboxymethyl forming) (MNXR2925_i), EC 2.3.3.14, 4.1.3.21
   H2O + 2-oxoglutarate + acetyl-CoA(4-) ⇌ H(+) + (2R)-homocitrate + CoA  (intracellular)
   Genes: MEVAN_RS05960

12. 2-Hydroxybutane-1,2,4-tricarboxylate hydro-lyase (MNXR3441_i), EC 4.2.1.114, 4.2.1.36, 4.2.1.79
   H2O + but-1-ene-1,2,4-tricarboxylate ⇌ (2R)-homocitrate  (intracellular)
   Genes: hacA or hacB

13. LL-2,6-Diaminoheptanedioate 2-epimerase (MNXR1432_i), EC 5.1.1.7
   (2S,6S)-2,6-diaminopimelic acid dizwitterion ⇌ meso-2,6-diaminopimelic acid dizwitterion  (intracellular)
   Genes: dapF or MetaCyc_GI04_7_MONOMER

14. meso-2,6-diaminoheptanedioate carboxy-lyase (L-lysine-forming) (MNXR1430_i), EC 4.1.1.20
   H(+) + meso-2,6-diaminopimelic acid dizwitterion ⇌ CO(2) + L-lysinium(1+)  (intracellular)
   Genes: MEVAN_RS02100 or lysA or MetaCyc_GI04_414_MONOMER or MetaCyc_GI04_520_MONOMER

15. (1R,2S)-1-hydroxybutane-1,2,4-tricarboxylate:NAD+ oxidoreductase (decarboxylating) (MNXR8389_i), EC 1.1.1.286, 1.1.1.87
   NAD(+) + (1R,2S)-homoisocitrate ⇌ NADH(2-) + CO(2) + 2-oxoadipate(2-)  (intracellular)
   Genes: aksF

16. 2,3,4,5-Tetrahydrodipicolinate:NAD+ oxidoreductase (MNXR15595_i), EC 1.3.1.26
   H(+) + NADH(2-) + (S)-2,3-dihydrodipicolinate ⇌ (S)-2,3,4,5-tetrahydrodipicolinate(2-) + NAD(+)  (intracellular)
   Genes: dapB

17. L-aspartate-4-semialdehyde hydro-lyase [adding pyruvate and cyclizing; (2S,4S)-4-hydroxy-2,3,4,5-tetrahydrodipicolinate-forming] (MNXR61396_i), EC 4.3.3.-, 4.3.3.7
   pyruvate + L-aspartate 4-semialdehyde ⇌ H(+) + H2O + (4S)-4-hydroxy-2,3,4,5-tetrahydro-(2S)-dipicolinate  (intracellular)
   Genes: dapA or MetaCyc_GI04_1498_MONOMER

18. Homoisocitrate hydro-lyase (MNXR2911_i), EC 4.2.1.114, 4.2.1.36
   H2O + but-1-ene-1,2,4-tricarboxylate ⇌ (1R,2S)-homoisocitrate  (intracellular)
   Genes: hacA or hacB